Lactobacillus brevis strain Q (Tjmoutinho/Lactobacillus): Pyrimidine metabolism
Organism: Levilactobacillus brevis
49 reactions and 36 genes.
The model file names no subsystems; reactions are grouped by the subsystem or pathway that their identifiers have in BiGG, VMH, KEGG or MetaCyc, so a group may be only a fragment of its pathway.

- ATP + CMP + H+ ⇌ ADP + CDP in the cytosol. ATP:CMP phosphotransferase (EC 2.7.4.14, 2.7.4.25), encoded by 1580_._134_._peg_._415.
- CDP + trdrd → H2O + dCDP + trdox in the cytosol. 2'-Deoxycytidine diphosphate:oxidized-thioredoxin 2'-oxidoreductase (EC 1.17.4.1), encoded by 1580_._134_._peg_._2383 and 1580_._134_._peg_._2384 and 1580_._134_._peg_._2466.
- ATP + dCDP ⇌ ADP + dCTP in the cytosol. ATP:dCDP phosphotransferase (EC 2.7.4.6), encoded by 1580_._134_._peg_._2238.
- 2 H2O + dCTP ⇌ PPi + NH3 + H+ + dUMP in the cytosol. dCTP aminohydrolase (dUMP-forming) (EC 3.5.4.30), encoded by 1580_._134_._peg_._529.
- ATP + Deoxyuridine ⇌ ADP + H+ + dUMP in the cytosol. ATP:deoxyuridine 5'-phosphotransferase (EC 2.7.1.21), encoded by 1580_._134_._peg_._2868.
- ATP + H+ + dUMP ⇌ ADP + dUDP in the cytosol. ATP:dUMP phosphotransferase (EC 2.7.4.4, 2.7.4.9), encoded by 1580_._134_._peg_._2032.
- ATP + dUDP ⇌ ADP + dUTP in the cytosol. ATP:dUDP phosphotransferase (EC 2.7.4.6), encoded by 1580_._134_._peg_._2238.
- H2O + dUTP → PPi + 2 H+ + dUMP in the cytosol. dUTP nucleotidohydrolase (EC 3.6.1.19, 3.6.1.23), encoded by 1580_._134_._peg_._2498.
- H2O + dUMP → Phosphate + Deoxyuridine in the cytosol. 2'-Deoxyuridine 5'-monophosphate phosphohydrolase (EC 3.1.3.5), encoded by 1580_._134_._peg_._2685.
- Phosphate + Deoxyuridine ⇌ Uracil + deoxyribose-1-phosphate in the cytosol. deoxyuridine:orthophosphate 2-deoxy-D-ribosyltransferase (EC 2.4.2.1, 2.4.2.23, 2.4.2.3), encoded by 1580_._134_._peg_._2603 or 1580_._134_._peg_._2601.
- Uracil + ribose-5-phosphate → H2O + Pseudouridine 5'-phosphate in the cytosol. uracil hydro-lyase (adding D-ribose 5-phosphate;pseudouridine-5'-phosphate-forming) (EC 3.2.-.-, 4.2.1.70), encoded by (1580_._134_._peg_._1285 or 1580_._134_._peg_._1286 or 1580_._134_._peg_._420) and 1580_._134_._peg_._916.
- Uracil + PRPP → PPi + H+ + UMP in the cytosol. UMP:diphosphate phospho-alpha-D-ribosyltransferase (EC 2.4.2.9), encoded by 1580_._134_._peg_._2863 and 1580_._134_._peg_._915.
- H2O + UMP → Phosphate + Uridine in the cytosol. Uridine 5'-monophosphate phosphohydrolase (EC 3.1.3.5), encoded by 1580_._134_._peg_._2685.
- Phosphate + Uridine ⇌ Uracil + Ribose 1-phosphate in the cytosol. Uridine:phosphate alpha-D-ribosyltransferase (EC 2.4.2.2, 2.4.2.3), encoded by 1580_._134_._peg_._2601.
- Phosphate + Cytidine ⇌ Cytosine + Ribose 1-phosphate in the cytosol. Cytidine:orthophosphate alpha-D-ribosyltransferase (EC 2.4.2.2), encoded by 1580_._134_._peg_._2601.
- H2O + H+ + Cytosine → NH3 + Uracil in the cytosol. Cytosine aminohydrolase (EC 3.5.4.1), encoded by 1580_._134_._peg_._1671 or 1580_._134_._peg_._43.
- GTP + Uridine ⇌ GDP + H+ + UMP in the cytosol. GTP:uridine 5'-phosphotransferase (EC 2.7.1.48), encoded by 1580_._134_._peg_._1647.
- ATP + H+ + UMP ⇌ ADP + UDP in the cytosol. ATP:UMP phosphotransferase (EC 2.7.4.14, 2.7.4.22, 2.7.4.4), encoded by 1580_._134_._peg_._2083 or 1580_._134_._peg_._2032.
- ATP + Uridine ⇌ ADP + H+ + UMP in the cytosol. ATP:uridine 5'-phosphotransferase (EC 2.7.1.48), encoded by 1580_._134_._peg_._1647.
- ITP + Uridine ⇌ H+ + IDP + UMP in the cytosol. ITP:uridine 5'-phosphotransferase (EC 2.7.1.48), encoded by 1580_._134_._peg_._1647.
- ITP + Cytidine ⇌ CMP + H+ + IDP in the cytosol. ITP:cytidine 5'-phosphotransferase (EC 2.7.1.48), encoded by 1580_._134_._peg_._415.
- 5-10-Methylenetetrahydrofolate + dUMP → dTMP + Dihydrofolate in the cytosol. 5,10-Methylenetetrahydrofolate:dUMP C-methyltransferase (EC 2.1.1.45), encoded by 1580_._134_._peg_._406.
- H2O + dTMP → Phosphate + Thymidine in the cytosol. Thymidylate 5'-phosphohydrolase (EC 3.1.3.35, 3.1.3.5), encoded by 1580_._134_._peg_._2685.
- ATP + Thymidine ⇌ ADP + H+ + dTMP in the cytosol. ATP:thymidine 5'-phosphotransferase (EC 2.7.1.21), encoded by 1580_._134_._peg_._2868.
- ATP + H+ + dTMP ⇌ ADP + dTDP in the cytosol. ATP:dTMP phosphotransferase (EC 2.7.4.12, 2.7.4.13, 2.7.4.9), encoded by 1580_._134_._peg_._2375.
- ATP + dTDP ⇌ ADP + TTP in the cytosol. ATP:dTDP phosphotransferase (EC 2.7.4.6), encoded by 1580_._134_._peg_._2238.
- ATP + H+ + dCMP ⇌ ADP + dCDP in the cytosol. ATP:dCMP phosphotransferase (EC 2.7.4.14, 2.7.4.25), encoded by 1580_._134_._peg_._415.
- NADPH + H+ + trdox ⇌ NADP + trdrd in the cytosol. NADPH:oxidized-thioredoxin oxidoreductase (EC 1.6.4.5, 1.8.1.9), encoded by 1580_._134_._peg_._2140 or 1580_._134_._peg_._602.
- UDP + trdrd → H2O + dUDP + trdox in the cytosol. 2'-Deoxyuridine 5'-diphosphate:oxidized-thioredoxin 2'-oxidoreductase (EC 1.17.4.1), encoded by 1580_._134_._peg_._2383 and 1580_._134_._peg_._2384 and 1580_._134_._peg_._2466.
- ATP + CDP ⇌ ADP + CTP in the cytosol. ATP:CDP phosphotransferase (EC 2.7.4.6), encoded by 1580_._134_._peg_._2238.
- ATP + NH3 + UTP ⇌ ADP + Phosphate + CTP + 2 H+ in the cytosol. UTP:ammonia ligase(ADP-forming) (EC 6.3.4.2), encoded by 1580_._134_._peg_._1523.
- H2O + dCMP → Phosphate + Deoxycytidine in the cytosol. 2'-Deoxycytidine 5'-monophosphate phosphohydrolase (EC 3.1.3.-, 3.1.3.5), encoded by 1580_._134_._peg_._2685.
- H2O + H+ + Deoxycytidine → NH3 + Deoxyuridine in the cytosol. Deoxycytidine aminohydrolase (EC 3.5.4.14, 3.5.4.5), encoded by 1580_._134_._peg_._529 or 1580_._134_._peg_._226.
- H2O + H+ + dCMP → NH3 + dUMP in the cytosol. dCMP aminohydrolase (EC 3.5.4.12), encoded by 1580_._134_._peg_._2206.
- PRPP + Orotate → PPi + H+ + Orotidylic acid in the cytosol. Orotidine-5'-phosphate:diphosphate phospho-alpha-D-ribosyl-transferase (EC 2.4.2.10), encoded by 1580_._134_._peg_._102.
- H+ + Orotidylic acid → CO2 + UMP in the cytosol. orotidine-5'-phosphate carboxy-lyase (UMP-forming) (EC 4.1.1.23), encoded by 1580_._134_._peg_._101.
- H2O + 2',3'-Cyclic CMP → H+ + 3'-CMP in the cytosol. 2',3'-Cyclic CMP 3'-nucleotidohydrolase (EC 3.1.4.16), encoded by 1580_._134_._peg_._1439.
- H2O + CMP → Phosphate + Cytidine in the cytosol. Cytidine-5'-monophosphate phosphohydrolase (EC 3.1.3.5, 3.1.3.91), encoded by 1580_._134_._peg_._2685.
- GTP + Cytidine ⇌ GDP + CMP + H+ in the cytosol. GTP:cytidine 5'-phosphotransferase (EC 2.7.1.-, 2.7.1.48), encoded by 1580_._134_._peg_._1647.
- ATP + Cytidine ⇌ ADP + CMP + H+ in the cytosol. ATP:cytidine 5'-phosphotransferase (EC 2.7.1.-, 2.7.1.213, 2.7.1.48), encoded by 1580_._134_._peg_._1647.
- UTP + Cytidine ⇌ UDP + CMP + H+ in the cytosol. UTP:cytidine 5'-phosphotransferase (EC 2.7.1.48), encoded by 1580_._134_._peg_._1647.
- H2O + H+ + Cytidine → NH3 + Uridine in the cytosol. Cytidine aminohydrolase (EC 3.5.4.5), encoded by 1580_._134_._peg_._529 or 1580_._134_._peg_._226.
- H2O + 2',3'-Cyclic UMP → H+ + 3'-UMP in the cytosol. 2',3'-Cyclic UMP 3'-nucleotidohydrolase (EC 3.1.4.16), encoded by 1580_._134_._peg_._1439.
- H2O + H+ + 5-Methylcytosine → NH3 + Thymine in the cytosol. 5-Methylcytosine aminohydrolase (EC 3.5.4.1), encoded by 1580_._134_._peg_._1671 or 1580_._134_._peg_._43.
- H2O + UppppU → UTP + H+ + UMP in the cytosol. P1,P4-bis(5'-uridyl)-tetraphosphate uridylohydrolase (EC 3.6.1.17), encoded by 1580_._134_._peg_._481.
- H2O + ATP + L-Glutamine + UTP → ADP + Phosphate + L-Glutamate + CTP + 2 H+ in the cytosol. UTP:L-glutamine amido-ligase (ADP-forming) (EC 6.3.4.2), encoded by 1580_._134_._peg_._1523.
- ATP + UDP ⇌ ADP + UTP in the cytosol. ATP:UDP phosphotransferase (EC 2.7.4.6), encoded by 1580_._134_._peg_._2238.
- H2O + 2 ATP + L-Glutamine + H2CO3 → 2 ADP + Phosphate + L-Glutamate + 2 H+ + Carbamoylphosphate in the cytosol. hydrogen-carbonate:L-glutamine amido-ligase (ADP-forming, carbamate-phosphorylating) (EC 6.3.5.5), encoded by 1580_._134_._peg_._913 and 1580_._134_._peg_._914.
- L-Aspartate + Carbamoylphosphate → Phosphate + H+ + N-Carbamoyl-L-aspartate in the cytosol. Carbamoyl-phosphate:L-aspartate carbamoyltransferase (EC 2.1.3.2), encoded by 1580_._134_._peg_._135.